One subsystem of output_orthofinder_from_HS (PaulineGHG/aucomana), a genome-scale metabolic model of an organism or community that the file does not name: 3 reactions and 2 genes.

1. GTP cyclohydrolase II
   3 H2O + GTP -> 2 H+ + diphosphate + 2,5-diamino-6-(5-phospho-D-ribosylamino)pyrimidin-4(3H)-one + formate  (cytosol)
   Genes: EC042_1402

2. riboflavin biosynthesis protein RibD
   H+ + H2O + 2,5-diamino-6-(5-phospho-D-ribosylamino)pyrimidin-4(3H)-one -> 5-amino-6-(5-phospho-D-ribosylamino)uracil + ammonium  (cytosol)
   Genes: EC042_0449

3. riboflavin biosynthesis protein RibD
   5-amino-6-(5-phospho-D-ribosylamino)uracil + NADPH + H+ -> 5-amino-6-(5-phospho-D-ribitylamino)uracil + NADP+  (cytosol)
   Genes: EC042_0449

Subsystem: toxoflavin biosynthesis